Nucleotides and nucleic acids in an organism or community that the file does not name
Subsystem of SRR9220540.asm1 (Gibbons-Lab/2021_microbiome_course_data), a genome-scale metabolic model of an organism or community that the file does not name. It holds 11 reactions and 7 genes.
The model file names no subsystems; reactions are grouped by the subsystem or pathway that their identifiers have in BiGG, VMH, KEGG or MetaCyc, so a group may be only a fragment of its pathway.

1. 3  nucleotidase  guanosine 3  phosphate (3NUCLE4), EC 3.1.3.6
   Guanosine 3 phosphate + H2O ⇌ Guanosine + Phosphate  (cytosol)
   Genes: k141_71_18
   Rhea 27862, 27863; KEGG R02148; MetaNetX MNXR94936

2. Deoxycytidine kinase (ADADir), EC 2.7.1.145, 2.7.1.213, 2.7.1.74
   ATP + Deoxycytidine → ADP + DCMP + H+  (cytosol)
   Genes: k141_1445_25
   Rhea 46040, 46041; KEGG R01666; MetaNetX MNXR95433

3. Deoxyinosine kinase (DINSK)
   ATP + Deoxyinosine → ADP + DIMP C10H12N4O7P + H+  (cytosol)
   Genes: k141_117_9
   MetaNetX MNXR97464

4. NAD kinase  GTP (NADK1), EC 2.7.1.23
   GTP + NAD+ → GDP + H+ + NADP+  (cytosol)
   Genes: k141_2166_13
   MetaNetX MNXR101883

5. NAD kinase  dATP (NADK2), EC 2.7.1.23
   DATP + NAD+ → DADP + H+ + NADP+  (cytosol)
   Genes: k141_2166_13
   MetaNetX MNXR101884

6. NAD kinase  dGTP (NADK3), EC 2.7.1.23
   DGTP + NAD+ → DGDP + H+ + NADP+  (cytosol)
   Genes: k141_2166_13
   MetaNetX MNXR101885

7. NAD kinase  dCTP (NADK4), EC 2.7.1.23
   DCTP + NAD+ → DCDP + H+ + NADP+  (cytosol)
   Genes: k141_2166_13
   MetaNetX MNXR101886

8. NAD kinase  dTTP (NADK5), EC 2.7.1.23
   DTTP + NAD+ → DTDP + H+ + NADP+  (cytosol)
   Genes: k141_2166_13
   MetaNetX MNXR101887

9. Phosphoribosylformylglycinamidine synthase (PRFGS_1), EC 6.3.5.3
   ATP + N2-Formyl-N1-(5-phospho-D-ribosyl)glycinamide + L-Glutamine + H2O → ADP + 2-(Formamido)-N1-(5-phospho-D-ribosyl)acetamidine + L-Glutamate + 2 H+ + Phosphate  (cytosol)
   Genes: k141_2301_39
   Rhea 17129, 17130; MetaNetX MNXR138721

10. Phosphoribosylaminoimidazole synthetase (PRAIS_1), EC 6.3.3.1
   ATP + 2-(Formamido)-N1-(5-phospho-D-ribosyl)acetamidine → ADP + 5-amino-1-(5-phospho-D-ribosyl)imidazole + H+ + Phosphate  (cytosol)
   Genes: k141_502_8
   Rhea 23032, 23033; MetaNetX MNXR138720

11. Uricase (URIC), EC 1.7.3.3
   2 H2O + O2 + Urate → Allantoin + CO2 + Hydrogen peroxide  (cytosol)
   Genes: k141_292_72
   Rhea 30651, 30652; MetaNetX MNXR105159